Sphingomonas_sp_MAG_01_testmultiplegenomes (TheMEMOLab/SalmonMicrobialGenomeAtlas_SMGA): genome-scale metabolic model of an organism or community that the file does not name
File Sphingomonas_sp_MAG_01_testmultiplegenomes.mat in the GitHub repository TheMEMOLab/SalmonMicrobialGenomeAtlas_SMGA.

The model has 1213 reactions, 1127 metabolites and 879 genes. Metabolites by compartment: cytosol 1025, extracellular space 102.
The model file names no subsystems; reactions are grouped by the subsystem or pathway that their identifiers have in BiGG, VMH, KEGG or MetaCyc, so a group may be only a fragment of its pathway.

Subsystems (reactions, genes):
- Reactions with no subsystem: 286, 261
- Transport: 118, 106
- Exchange/demand reaction: 99, 0
- Purine metabolism: 57, 41
- Pyrimidine metabolism: 37, 27
- Porphyrin and chlorophyll metabolism: 32, 30
- Fatty acid biosynthesis: 32, 18
- Glycine, serine and threonine metabolism: 23, 36
- Arginine and proline metabolism: 22, 26
- Valine, leucine and isoleucine degradation: 20, 20
- Fatty acid elongation: 19, 10
- Glycolysis / Gluconeogenesis: 18, 30
- Phenylalanine, tyrosine and tryptophan biosynthesis: 18, 19
- Lipopolysaccharide biosynthesis: 16, 2
- Cysteine and methionine metabolism: 15, 23
- Pentose phosphate pathway: 15, 21
- Nicotinate and nicotinamide metabolism: 14, 16
- Alanine, aspartate and glutamate metabolism: 14, 25
- Pentose and glucuronate interconversions: 14, 18
- Pantothenate and CoA biosynthesis: 13, 11
- Fatty Acid Degradation: 12, 13
- Folate biosynthesis: 12, 13
- Ubiquinone and other terpenoid-quinone biosynthesis: 12, 8
- Amino sugar and nucleotide sugar metabolism: 11, 11
- Pyruvate metabolism: 11, 18
- Citrate cycle (TCA cycle): 11, 11
- Starch and sucrose metabolism: 10, 22
- Galactose metabolism: 10, 11
- Lysine biosynthesis: 10, 11
- Valine, leucine and isoleucine biosynthesis: 10, 9
- Histidine metabolism: 10, 11
- Terpenoid backbone biosynthesis: 10, 5
- Riboflavin metabolism: 9, 6
- Glyoxylate and dicarboxylate metabolism: 8, 11
- Phenylalanine metabolism: 8, 15
- Thiamine metabolism: 8, 6
- Benzoate degradation: 8, 13
- One carbon pool by folate: 8, 7
- Vitamin B6 metabolism: 7, 8
- Streptomycin biosynthesis: 7, 9
- Peptidoglycan biosynthesis: 7, 5
- biotin biosynthesis I: 7, 6
- Glutathione metabolism: 6, 13
- Exchange and demand reactions: 5, 0
- Methane metabolism: 5, 5
- Glycerophospholipid metabolism: 5, 4
- Biotin metabolism: 5, 4
- Nitrogen metabolism: 4, 5
- superpathway of chorismate metabolism: 4, 4
- Tryptophan metabolism: 4, 2
- Carotenoid biosynthesis: 4, 2
- D-Glutamine and D-glutamate metabolism: 3, 4
- Synthesis and degradation of ketone bodies: 3, 7
- Carbon fixation in photosynthetic organisms: 3, 4
- Fructose and mannose metabolism: 3, 3
- Naphthalene degradation: 3, 1
- molybdenum cofactor biosynthesis: 3, 3
- D-Alanine metabolism: 2, 2
- beta-Alanine metabolism: 2, 2
- Glycerolipid metabolism: 2, 7
- Sulfur metabolism: 2, 3
- Propanoate metabolism: 2, 7
- Inositol phosphate metabolism: 2, 2
- Tyrosine metabolism: 2, 5
- adenosylcobalamin biosynthesis II (aerobic): 2, 3
- long-chain fatty acid activation: 2, 7
- glycerol-3-phosphate to cytochrome bo oxidase electron transfer: 2, 2
- Lipid A-core biosynthesis (E. coli K-12): 2, 0
- aerobic respiration I (cytochrome c): 2, 10
- bis(guanylyl molybdenum cofactor) biosynthesis: 2, 1
- (aminomethyl)phosphonate degradation: 1, 1
- iron reduction and absorption: 1, 0
- pyruvate fermentation to acetate and lactate I: 1, 7
- superoxide radicals degradation: 1, 2
- Taurine and hypotaurine metabolism: 1, 1
- Carbon fixation pathways in prokaryotes: 1, 2
- Dioxin degradation: 1, 1
- pentose phosphate pathway (oxidative branch) I: 1, 1
- trehalose biosynthesis I: 1, 1
- Sphingolipid metabolism: 1, 1
- Butanoate metabolism: 1, 7
- Flavonoid biosynthesis: 1, 1
- L-valine degradation I: 1, 1
- Aminobenzoate degradation: 1, 3
- Biosynthesis of siderophore group nonribosomal peptides: 1, 1
- Caprolactam degradation: 1, 6
- catechol degradation to beta-ketoadipate: 1, 1
- Cyanoamino acid metabolism: 1, 2
- Lysine degradation: 1, 0
- rubber biosynthesis: 1, 1
- Polycyclic aromatic hydrocarbon degradation: 1, 1
- formaldehyde oxidation II (glutathione-dependent): 1, 1
- Geraniol degradation: 1, 1
- 9-decynoate biosynthesis: 1, 2
- ATP biosynthesis: 1, 8
- superpathway of histidine, purine, and pyrimidine biosynthesis: 1, 1
- sporopollenin precursors biosynthesis: 1, 1
- Biosynthesis of unsaturated fatty acids: 1, 1
- TCA cycle VII (acetate-producers): 1, 1
- heterolactic fermentation: 1, 2
- thiamine diphosphate biosynthesis I (E. coli): 1, 1
- lipoate biosynthesis and incorporation III (Bacillus): 1, 1
- L-lysine degradation VII: 1, 0
- guanylyl molybdenum cofactor biosynthesis: 1, 1
- glycogen degradation I: 1, 1
- thiazole biosynthesis II (aerobic bacteria): 1, 1
- biotin biosynthesis II: 1, 1
- methylerythritol phosphate pathway I: 1, 1
- methanogenesis from H2 and CO2: 1, 1

Biomass reaction GramNegativeBiomass auto biomass: 40.1102 ATP + 35.5403 H2O + 0.00280616 Thiamine diphosphate + 0.00280616 Riboflavin + 0.00280616 Fe2+ + 0.00280616 Iron (Fe3+) + 0.00280616 Nicotinamide adenine dinucleotide + 0.00280616 Nicotinamide adenine dinucleotide phosphate + 0.219088 L-Glutamate + 0.219088 L-Glutamine + 0.00280616 Reduced glutathione + 0.00280616 Coenzyme A + 0.0908319 UTP + 0.00280616 FMN + 0.00280616 Flavin adenine dinucleotide oxidized + 0.00280616 Pyridoxal 5'-phosphate + 0.127801 L-Methionine + 0.00280616 S-Adenosyl-L-methionine + 0.179456 L-Serine + 0.00280616 Protoheme + 0.135407 GTP + 0.200831 L-Aspartate + 0.427934 L-Alanine + 0.00280616 UDP-N-acetyl-D-glucosamine + 0.285438 L-Lysine + 0.50987 Glycine + 0.0841036 CTP + 0.00280616 Sulfate + 0.200831 L-Asparagine + 0.00280616 Putrescine + 0.0472019 L-Tryptophan + 0.154519 L-Phenylalanine + 0.120677 L-Tyrosine + 0.211073 L-Threonine + 0.246697 L-Arginine + 0.0761465 L-Cysteine + 0.00280616 5,6,7,8-Tetrahydrofolate + 0.00280616 5-Methyltetrahydrofolate + 0.00280616 Biotin + 0.375389 L-Leucine + 0.0101872 DATP + 0.0792636 L-Histidine + 0.352233 L-Valine + 0.184355 L-Proline + 0.00280616 Adenosylcobalamin + 0.00280616 10-Formyltetrahydrofolate + 0.0218481 DGTP + 0.00280616 Spermidine + 0.0101872 DTTP + 0.241799 L-Isoleucine + 0.0218481 DCTP + 0.00280616 Siroheme + 0.00280616 Co2+ + 0.0250106 Undecaprenyl diphosphate + 0.00280616 Potassium + 0.00280616 Zinc + 0.00280616 ACP + 0.00280616 Calcium + 0.00280616 Magnesium + 0.00280616 Manganese + 0.00280616 Chloride + 0.00280616 Menaquinone 8 + 0.00280616 Ubiquinone-8 + 0.00280616 2-Demethylmenaquinone 8 + 0.0250106 Core oligosaccharide lipid A + 0.0311453 Phosphatidylglycerol (dioctadecanoyl, n-C18:0) + 0.0311453 Phosphatidylethanolamine (dioctadecanoyl, n-C18:0) + 0.0250106 PGP + 0.0311453 Cardiolipin (tetraoctadecanoyl, n-C18:0) + 0.00280616 Copper + proteinsynth + dnarep + rnatrans => 40 H+ + 40 ADP + 39.9972 Phosphate + Biomass: total + 0.484589 Diphosphate + 0.00280616 5,6-Dimethylbenzimidazole + 0.00280616 Cobinamide + 0.00280616 Apoprotein + 0.0250106 PGPm1